Tryptophan metabolism in Helicobacter pylori GAM250AFi
Subsystem of AGORA2 Helicobacter pylori GAM250AFi, a genome-scale metabolic model of Helicobacter pylori GAM250AFi, version 2.01. It holds 12 reactions and 18 genes.
Reactions are grouped by the subsystem they have in other AGORA2 strains.

1. Acetyl Coenzyme A C-Acetyltransferase (ACACT1r), EC 2.3.1.9
   2 Acetyl-CoA ⇌ Acetoacetyl-CoA + CoA  (cytoplasm)
   Genes: HMPREF1411_RS02715 or HMPREF1411_RS02715 or WP_025448359.1

2. anthranilate synthase (ANS), EC 4.1.3.27
   chorismate + L-glutamine → anthranilate + L-glutamate + H+ + Pyruvate  (cytoplasm)
   Genes: 1159039.3.867_2.peg or 1159039.3.868_1.peg

3. anthranilate phosphoribosyltransferase (ANPRT), EC 2.4.2.18
   anthranilate + 5-Phospho-alpha-D-ribose 1-diphosphate → Diphosphate + N-(5-Phospho-D-ribosyl)anthranilate  (cytoplasm)
   Genes: 1159039.3.866_5.peg

4. phosphoribosylanthranilate isomerase (PRAI), EC 5.3.1.24
   N-(5-Phospho-D-ribosyl)anthranilate ⇌ 1-(2-Carboxyphenylamino)-1-deoxy-D-ribulose 5-phosphate  (cytoplasm)
   Genes: 1159039.3.865_9_6.peg

5. indole-3-glycerol-phosphate synthase (IGPS), EC 4.1.1.48
   1-(2-Carboxyphenylamino)-1-deoxy-D-ribulose 5-phosphate + H+ → C-(3-Indolyl)-glycerol 3-phosphate + CO2 + H2O  (cytoplasm)
   Genes: 1159039.3.865_9_6.peg

6. tryptophan synthase (indoleglycerol phosphate) (TRPS1), EC 4.2.1.20
   C-(3-Indolyl)-glycerol 3-phosphate + L-serine → Glyceraldehyde 3-phosphate + H2O + L-tryptophan  (cytoplasm)
   Genes: 1159039.3.863_10.peg or 1159039.3.864_11.peg

7. (1S,2R)-1-C-(indol-3-yl)glycerol 3-phosphate (TRPS3r), EC 4.2.1.20
   C-(3-Indolyl)-glycerol 3-phosphate ⇌ Glyceraldehyde 3-phosphate + Indole  (cytoplasm)
   Genes: (HMPREF1411_RS09150 and HMPREF1411_RS09155) or HMPREF1411_RS06360

8. tryptophan synthase (indole) (TRPS2), EC 4.2.1.122, 4.2.1.20
   Indole + L-serine → H2O + L-tryptophan  (cytoplasm)
   Genes: (HMPREF1411_RS09150 and HMPREF1411_RS09155) or HMPREF1411_RS06360

9. anthranilate synthase 2 (ANS2), EC 4.1.3.27
   chorismate + Ammonium → anthranilate + H2O + H+ + Pyruvate  (cytoplasm)
   Genes: HMPREF1411_RS09170 and HMPREF1411_RS09175

10. 5-(2-Formylethyl)-4,6-dihydroxypicolinate: NADP+ Oxidoreductase (FEDHPNTOR)
   5-(beta-Formylethyl)-4,6-dihydroxypicolinate + H2O + NADP+ ⇌ 5-(beta-Carboxyethyl)-4,6-dihydroxypicolinate + 2 H+ + NADPH  (cytoplasm)
   Genes: WP_001949375.1 or HMPREF1411_RS03955

11. 5-(2-Formylethyl)-4,6-dihydroxypicolinate: NAD+ Oxidoreductase (FEDHPOR)
   5-(beta-Formylethyl)-4,6-dihydroxypicolinate + H2O + NAD+ ⇌ 5-(beta-Carboxyethyl)-4,6-dihydroxypicolinate + 2 H+ + NADH  (cytoplasm)
   Genes: WP_001949375.1 or HMPREF1411_RS03955

12. Catalase (HMR_4227), EC 1.11.1.6
   2 3-hydroxyanthranilate + 4 O2 → Cinnavalininate + 2 Hydrogen peroxide + 4 H+ + 2 superoxide  (cytoplasm)
   Genes: WP_001949800.1 or HMPREF1411_RS04285 or HMPREF1411_RS06765